One subsystem of blankName (saracardoso/Metabolic_Models), a genome-scale metabolic model of Homo sapiens: 6 reactions and 3 genes.

1. Phenylalanine Transaminase, Mitochondrial, EC 2.6.1.58
   AKG + phenylalanine <-> glutamate + phenylpyruvate  (mitochondria)
   Genes: GOT2 or TAT

2. Formation of Phenyl-Lactate, EC 1.1.1.28
   NAD+ + Phenyllactate <-> H+ + NADH + phenylpyruvate  (cytosol)

3. Hydroxylation of 3- (3-Hydroxyphenyl)Propionate, EC 3.1.1.4
   H+ + NADPH + O2 + 3-(3-Hydroxy-Phenyl)Propionate -> H2O + NADP+ + 3-(3-Hydroxy-Phenyl)Propionate Hydroxy Derivative  (cytosol)
   Evidence: PMID 11375750

4. Glucuronidation of 3- (3-Hydroxyphenyl)Propionate Hydroxy Derivative
   UDP-glucuronate + 3-(3-Hydroxy-Phenyl)Propionate Hydroxy Derivative -> H+ + UDP + 3-(3-Hydroxy-Phenyl)Propionate Hydroxy Derivative Glucuronide  (cytosol)
   Evidence: PMID 11375750

5. Phenylacetate Coenzyme A Ligase, Mitochondrial
   ATP + CoA + phenylacetate -> AMP + PPi + phenylacetyl-CoA  (mitochondria)

6. Glycine-N-Acetyltransferase
   glycine + phenylacetyl-CoA <-> CoA + H+ + phenylacetylglycine  (mitochondria)
   Genes: GLYAT
   Evidence: PMID 18854818, 21591676

Genes: GOT2, TAT, GLYAT

Subsystem: Phenylalanine metabolism